Cardiolipin Biosynthesis CL(14:0/16:0/18:3(9Z,12Z,15Z)/20:5(5Z,8Z,11Z,14Z,17Z)) (SMP0082877, PW083895)

Organism: Caenorhabditis elegans
Category: Metabolic

Description
Cardiolipin (CL) is an important component of the inner mitochondrial membrane where it constitutes about 20% of the total lipid composition. It is essential for the optimal function of numerous enzymes that are involved in mitochondrial energy metabolism (Wikipedia). Cardiolipin biosynthesis occurs mainly in the mitochondria, but there also exists an alternative synthesis route for CDP-diacylglycerol that takes place in the endoplasmic reticulum. This second route may supplement this pathway. All membrane-localized enzymes are coloured dark green in the image. First, dihydroxyacetone phosphate (or glycerone phosphate) from glycolysis is used by the cytosolic enzyme glycerol-3-phosphate dehydrogenase [NAD(+)] to synthesize sn-glycerol 3-phosphate. Second, the mitochondrial outer membrane enzyme glycerol-3-phosphate acyltransferase esterifies an acyl-group to the sn-1 position of sn-glycerol 3-phosphate to form 1-acyl-sn-glycerol 3-phosphate (lysophosphatidic acid or LPA). Third, the enzyme 1-acyl-sn-glycerol-3-phosphate acyltransferase converts LPA into phosphatidic acid (PA or 1,2-diacyl-sn-glycerol 3-phosphate) by esterifying an acyl-group to the sn-2 position of the glycerol backbone. PA is then transferred to the inner mitochondrial membrane to continue cardiolipin synthesis. Fourth, magnesium-dependent phosphatidate cytidylyltransferase catalyzes the conversion of PA into CDP-diacylglycerol. Fifth, CDP-diacylglycerol--glycerol-3-phosphate 3-phosphatidyltransferase synthesizes phosphatidylglycerophosphate (PGP). Sixth, phosphatidylglycerophosphatase and protein-tyrosine phosphatase dephosphorylates PGP to form phosphatidylglycerol (PG). Last, cardiolipin synthase catalyzes the synthesis of cardiolipin by transferring a phosphatidyl group from a second CDP-diacylglycerol to PG.

Proteins
Probable glycerol-3-phosphate dehydrogenase 2 (gpdh-2, P34517); Probable cardiolipin synthase (CMP-forming) (crls-1, O01916); Uncharacterized protein (F13D11.3, Q19388); CDP-diacylglycerol--glycerol-3-phosphate 3-phosphatidyltransferase (pgs-1, Q9BL79); Phosphatidate cytidylyltransferase (cdgs-1, P53439); Putative 1-acyl-sn-glycerol-3-phosphate acyltransferase acl-1 (acl-1, Q93841); Probable glycerol-3-phosphate acyltransferase, mitochondrial (acl-6, Q22949)

Metabolites
CDP-DG(14:0/16:0); CDP-DG(18:3(9Z,12Z,15Z)/20:5(5Z,8Z,11Z,14Z,17Z)); CL(14:0/16:0/18:3(9Z,12Z,15Z)/20:5(5Z,8Z,11Z,14Z,17Z)); Coenzyme A; Cytidine monophosphate; Cytidine triphosphate; Dihydroxyacetone phosphate; Glycerol 3-phosphate; Hydrogen Ion; LPA(14:0/0:0); NAD; NADH; PA(14:0/16:0); PG(14:0/16:0); PGP(14:0/16:0); Palmityl-CoA; Phosphate; Pyrophosphate; Tetradecanoyl-CoA; Water

Steps
1. NADH + Dihydroxyacetone phosphate + Hydrogen Ion => NAD + Glycerol 3-phosphate; catalysed by Glycerol-3-phosphate dehydrogenase [NAD(+)], cytoplasmic (gpdh-2)
2. Tetradecanoyl-CoA + Glycerol 3-phosphate => Coenzyme A + LPA(14:0/0:0); catalysed by Probable glycerol-3-phosphate acyltransferase, mitochondrial (acl-6)
3. Palmityl-CoA + LPA(14:0/0:0) => Coenzyme A + PA(14:0/16:0); catalysed by Putative 1-acyl-sn-glycerol-3-phosphate acyltransferase acl-1 (acl-1)
4. Transport: PA(14:0/16:0) [Mitochondrial Outer Membrane] => PA(14:0/16:0) [Mitochondrial Inner Membrane]
5. Cytidine triphosphate + PA(14:0/16:0) => CDP-DG(14:0/16:0) + Pyrophosphate; catalysed by Phosphatidate cytidylyltransferase (cdgs-1); EC 2.7.7.41
6. CDP-DG(14:0/16:0) + Glycerol 3-phosphate => PGP(14:0/16:0) + Cytidine monophosphate; catalysed by CDP-diacylglycerol--glycerol-3-phosphate 3-phosphatidyltransferase (pgs-1); EC 2.7.8.5
7. PGP(14:0/16:0) + Water => PG(14:0/16:0) + Phosphate; catalysed by Uncharacterized protein (F13D11.3)
8. PG(14:0/16:0) + CDP-DG(18:3(9Z,12Z,15Z)/20:5(5Z,8Z,11Z,14Z,17Z)) => Cytidine monophosphate + CL(14:0/16:0/18:3(9Z,12Z,15Z)/20:5(5Z,8Z,11Z,14Z,17Z)); catalysed by Probable cardiolipin synthase (CMP-forming) (crls-1)

Linked pathways
Glycolysis via Dihydroxyacetone phosphate

References
PMID 22409430, PMID 28978773, PMID 26121959